One subsystem of Generated from BioCyc Pathway/Genome Database (SystemsBioinformatics/pub-data), a genome-scale metabolic model of an organism or community that the file does not name: 7 reactions and 18 genes.
The model file names no subsystems; reactions are grouped by the subsystem or pathway that their identifiers have in BiGG, VMH, KEGG or MetaCyc, so a group may be only a fragment of its pathway.

1. RXN-15122
   L-threonine -> (2Z)-2-aminobut-2-enoate + H2O + H+  (CCO-CYTOSOL)
   Genes: (BP1258) or (BP0139) or (BP0798) or (BP3420)
   Note: BIOCYC: RXN-15122

2. RXN-15121
   (2Z)-2-aminobut-2-enoate -> 2-iminobutanoate  (CCO-CYTOSOL)
   Note: BIOCYC: RXN-15121

3. RXN-15123, EC 3.5.99.-
   2-iminobutanoate + H2O + H+ -> 2-oxobutanoate + ammonium  (CCO-CYTOSOL)
   Note: BIOCYC: RXN-15123

4. 2-aceto-2-hydroxybutanoate synthase, EC 2.2.1.6
   2-oxobutanoate + pyruvate + H+ -> (S)-2-aceto-2-hydroxybutanoate + CO2  (CCO-CYTOSOL)
   Genes: (BP0467) or (BP0773) or (BP0784) or (BP0789) or (BP0790) or (BP0860) or (BP1538) or (BP1860) or (BP3453)
   Note: BIOCYC: ACETOOHBUTSYN-RXN

5. ketol-acid reductoisomerase (2-Acetolactate), EC 1.1.1.86
   (S)-2-aceto-2-hydroxybutanoate + NADPH + H+ -> (R)-2,3-dihydroxy-3-methylpentanoate + NADP+  (CCO-CYTOSOL)
   Genes: BP0791
   Note: BIOCYC: ACETOOHBUTREDUCTOISOM-RXN

6. (R)-2,3-Dihydroxy-3-methylpentanoate hydro-lyase, EC 4.2.1.9
   (R)-2,3-dihydroxy-3-methylpentanoate -> (S)-3-methyl-2-oxopentanoate + H2O  (CCO-CYTOSOL)
   Genes: (BP0289) or (BP3043)
   Note: BIOCYC: DIHYDROXYMETVALDEHYDRAT-RXN

7. L-Isoleucine:2-oxoglutarate aminotransferase, EC 2.6.1.42
   (S)-3-methyl-2-oxopentanoate + L-glutamate -> L-isoleucine + 2-oxoglutarate  (CCO-CYTOSOL)
   Genes: (BP3398) or (BP3571)
   Note: BIOCYC: BRANCHED-CHAINAMINOTRANSFERILEU-RXN

Subsystem: ILEUSYN-PWY, PWY-3001, BRANCHED-CHAIN-AA-SYN-PWY